One subsystem of P2_A3 (Mvgnu/glyclact), a genome-scale metabolic model of an organism or community that the file does not name: 13 reactions and 23 genes.
The model file names no subsystems; reactions are grouped by the subsystem or pathway that their identifiers have in BiGG, VMH, KEGG or MetaCyc, so a group may be only a fragment of its pathway.

reaction | equation | compartment | EC | gene rule | PMID
Fumarate reductase | 2-Demethylmenaquinol 8 + Fumarate -> 2-Demethylmenaquinone 8 + Succinate | cytosol | 1.3.99.1 | (JCDJINHA_02717 and JCDJINHA_02718) or (JCDJINHA_02715 and JCDJINHA_02716 and JCDJINHA_02717 and JCDJINHA_02718) | -
Succinyl-CoA synthetase (ADP-forming) | ATP + CoA + Succinate <-> ADP + Phosphate + Succinyl-CoA | cytosol | 6.2.1.5 | JCDJINHA_00968 or JCDJINHA_04545 or (JCDJINHA_00967 and JCDJINHA_00968) | -
Fumarase | Fumarate + H2O <-> L-Malate | cytosol | 4.2.1.2 | JCDJINHA_00307 or JCDJINHA_02316 or JCDJINHA_02317 | -
Malate dehydrogenase | L-Malate + NAD+ <-> H+ + NADH + Oxaloacetate | cytosol | 1.1.1.299, 1.1.1.37 | JCDJINHA_04013 | -
Citrate synthase | Acetyl-CoA + H2O + Oxaloacetate -> Citrate + CoA + H+ | cytosol | 2.3.3.1, 2.3.3.16, 2.3.3.3 | JCDJINHA_00960 | -
Aconitase (half-reaction A, Citrate hydro-lyase) | Citrate <-> Cis-Aconitate + H2O | cytosol | 4.2.1.3 | JCDJINHA_03260 or JCDJINHA_03718 | -
Aconitase (half-reaction B, Isocitrate hydro-lyase) | Cis-Aconitate + H2O <-> Isocitrate | cytosol | 4.2.1.3 | JCDJINHA_03260 or JCDJINHA_03718 | -
Isocitrate dehydrogenase (NADP) | Isocitrate + NADP+ <-> 2-Oxoglutarate + CO2 + NADPH | cytosol | 1.1.1.42 | JCDJINHA_04230 | -
2-Oxogluterate dehydrogenase | 2-Oxoglutarate + CoA + NAD+ -> CO2 + NADH + Succinyl-CoA | cytosol | 1.2.1.52, 1.2.4.2, 1.8.1.4, 2.3.1.61 | (JCDJINHA_00965 and JCDJINHA_03263) or (JCDJINHA_00965 and JCDJINHA_00966 and JCDJINHA_03263) | -
Citrate lyase | Citrate -> Acetate + Oxaloacetate | cytosol | 4.1.3.6 | JCDJINHA_01528 or JCDJINHA_01530 or (JCDJINHA_01528 and JCDJINHA_01529 and JCDJINHA_01530) or (JCDJINHA_01528 and JCDJINHA_01529 and JCDJINHA_01530 and JCDJINHA_01531) | -
Malate dehydrogenase (ubiquinone 8 as acceptor) | L-Malate + Ubiquinone-8 -> Oxaloacetate + Ubiquinol-8 | cytosol | - | JCDJINHA_00660 | -
Malate dehydrogenase (menaquinone 8 as acceptor) | L-Malate + Menaquinone 8 -> Menaquinol 8 + Oxaloacetate | cytosol | - | JCDJINHA_00660 | -
Fumarate reductase | Fumarate + Menaquinol 8 -> Menaquinone 8 + Succinate | cytosol | - | (JCDJINHA_02717 and JCDJINHA_02718) or (JCDJINHA_02715 and JCDJINHA_02716 and JCDJINHA_02717 and JCDJINHA_02718) | -

Genes: JCDJINHA_03260, JCDJINHA_03718, JCDJINHA_00965, JCDJINHA_03263, JCDJINHA_00966, JCDJINHA_01528, JCDJINHA_01530, JCDJINHA_01529, JCDJINHA_01531, JCDJINHA_00960, JCDJINHA_02717, JCDJINHA_02718, JCDJINHA_02715, JCDJINHA_02716, JCDJINHA_00307, JCDJINHA_02316, JCDJINHA_02317, JCDJINHA_04230, JCDJINHA_04013, JCDJINHA_00660, JCDJINHA_00968, JCDJINHA_04545, JCDJINHA_00967

Subsystem: Citric Acid Cycle